1527607.0 (lanl/friendlyNets): Riboflavin metabolism
Organism: Oryzisolibacter propanilivorax
9 reactions and 5 genes.
The model file names no subsystems; reactions are grouped by the subsystem or pathway that their identifiers have in BiGG, VMH, KEGG or MetaCyc, so a group may be only a fragment of its pathway.

reaction | equation | compartment | EC | gene rule | PMID
rxn05040_c0: D-ribulose 5-phosphate formate-lyase (L-3,4-dihydroxybutan-2-one 4-phosphate-forming) | D-Ribulose5-phosphate → Formate + 3-4-dihydroxy-2-butanone4-phosphate + H+ | cytosol | 4.1.99.12 | SDM57882.1 | -
rxn03080_c0: 5-amino-6-(D-ribitylamino)uracil butanedionetransferase | 4--1-D-Ribitylamino-5-aminouracil + 3-4-dihydroxy-2-butanone4-phosphate → 6-7-Dimethyl-8--1-D-ribityllumazine + 2 H2O + Phosphate + H+ | cytosol | 2.5.1.78 | SDM57866.1 | -
rxn00048_c0: 6,7-Dimethyl-8-(1-D-ribityl)lumazine:6,7-dimethyl-8-(1-D-ribityl)lumazine 2,3-butanediyltransferase | H+ + 2 6-7-Dimethyl-8--1-D-ribityllumazine → Riboflavin + 4--1-D-Ribitylamino-5-aminouracil | cytosol | 2.5.1.9 | SDM07799.1 | -
rxn00392_c0: ATP:riboflavin 5'-phosphotransferase | Riboflavin + ATP → FMN + ADP + H+ | cytosol | 2.7.1.26 | SDM49554.1 | -
rxn00122_c0: ATP:FMN adenylyltransferase | ATP + FMN → PPi + FAD | cytosol | 2.7.7.2 | SDM49554.1 | -
rxn00300_c0: GTP 7,8-8,9-dihydrolase (diphosphate-forming) | 3 H2O + GTP → 2,5-Diamino-6-(5'-phosphoribosylamino)-4-pyrimidineone + PPi + Formate + 3 H+ | cytosol | 3.5.4.25 | SDM57882.1 | -
rxn02475_c0: 2,5-Diamino-6-hydroxy-4-(5-phosphoribosylamino)-pyrimidine 2-aminohydrolase | H2O + H+ + 2,5-Diamino-6-(5'-phosphoribosylamino)-4-pyrimidineone → 5-Amino-6--5-phosphoribosylaminouracil + NH3 | cytosol | 3.5.4.26 | SDM53648.1 | -
rxn02474_c0: 5-amino-6-(5-phosphoribitylamino)uracil:NADP+ 1'-oxidoreductase | 5-Amino-6--5-phosphoribitylaminouracil + NADP ⇌ NADPH + H+ + 5-Amino-6--5-phosphoribosylaminouracil | cytosol | 1.1.1.193 | SDM53648.1 | -
rxn10506_c0: 2,5-diamino-6-ribitylamino-4(3H)-pyrimidinone 5'-phosphate deaminase | 2,5-diamino-6-ribitylamino-4(3H)-pyrimidinone 5'-phosphate + H2O + H+ → NH3 + 5-Amino-6--5-phosphoribitylaminouracil | cytosol | 3.5.4.- | SDM53648.1 | -